AGORA2 Staphylococcus aureus M0328: genome-scale metabolic model of Staphylococcus aureus M0328 (version 2.01)
AGORA2 reconstructs the metabolism of human-associated microbes: drafts from KBase/ModelSEED refined with the DEMETER pipeline (Heinken et al. 2023, PMID 36658342).

The model has 1405 reactions, 1169 metabolites and 825 genes. Metabolites by compartment: cytosol 1003, extracellular space 166.

Subsystems (reactions, genes):
- Transport, extracellular: 190, 147
- Exchange/demand reaction: 183, 112
- Glycerophospholipid metabolism: 160, 22
- Fatty acid synthesis: 124, 11
- Cell wall biosynthesis: 74, 32
- Nucleotide interconversion: 67, 30
- Valine, leucine, and isoleucine metabolism: 33, 26
- Glycolysis/gluconeogenesis: 33, 33
- Ubiquinone and other terpenoid-quinone biosynthesis: 24, 12
- Arginine and proline metabolism: 24, 25
- Folate metabolism: 24, 18
- Pyrimidine synthesis: 23, 14
- Pyruvate metabolism: 22, 26
- Glycine, serine, alanine, and threonine metabolism: 22, 23
- Citric acid cycle: 21, 21
- Pentose phosphate pathway: 20, 19
- Methionine and cysteine metabolism: 19, 20
- Peptide metabolism: 18, 3
- Histidine metabolism: 17, 16
- Vitamin B2 metabolism: 14, 13
- Aminosugar metabolism: 13, 16
- Reactions with no subsystem: 13, 19
- Thiamine metabolism: 12, 9
- Vitamin B12 metabolism: 11, 3
- CoA synthesis: 11, 10
- Purine synthesis: 11, 12
- Phenylalanine metabolism: 11, 11
- Purine catabolism: 10, 9
- Heme synthesis: 10, 10
- Pyrimidine catabolism: 10, 4
- NAD metabolism: 10, 8
- Galactose metabolism: 9, 6
- Tryptophan metabolism: 9, 14
- Fatty acid oxidation: 9, 8
- Lysine metabolism: 8, 8
- Alanine and aspartate metabolism: 8, 8
- Terpenoid backbone biosynthesis: 8, 5
- Drug metabolism: 7, 5
- Glutamate metabolism: 7, 8
- Glyoxylate and dicarboxylate metabolism: 7, 9
- Glutathione metabolism: 6, 4
- Urea cycle: 6, 7
- Cholesterol metabolism: 6, 5
- Fructose and mannose metabolism: 6, 6
- Propanoate metabolism: 5, 7
- Butanoate metabolism: 5, 5
- Squalene and cholesterol synthesis: 5, 5
- Starch and sucrose metabolism: 5, 3
- Unassigned: 5, 4
- Beta-alanine metabolism: 4, 3
- Nucleotide salvage pathway: 4, 4
- Biotin metabolism: 4, 5
- Pentose and glucuronate interconversions: 3, 3
- Naphthalene degradation: 3, 1
- Inositol phosphate metabolism: 3, 1
- Tyrosine metabolism: 3, 4
- ROS detoxification: 3, 8
- Polycyclic aromatic hydrocarbon degradation: 2, 1
- Vitamin B6 metabolism: 2, 3
- Aminobenzoate degradation: 2, 2
- Methane metabolism: 2, 2
- Oxidative phosphorylation: 2, 5
- tRNA Charging: 2, 2
- Nitrogen metabolism: 2, 1
- Sulfur metabolism: 2, 4
- Benzoate degradation: 1, 1
- Tetrahydrobiopterin metabolism: 1, 1
- Miscellaneous: 1, 0
- Selenoamino acid metabolism: 1, 1
- Biosynthesis of siderophore group nonribosomal peptides: 1, 1
- Lipoate metabolism: 1, 2
- Others: 1, 1